One subsystem of GCF_042849295.1 (pascalaldo/bigg_models_data), a genome-scale metabolic model of an organism or community that the file does not name: 7 reactions and 5 genes.
The model file names no subsystems; reactions are grouped by the subsystem or pathway that their identifiers have in BiGG, VMH, KEGG or MetaCyc, so a group may be only a fragment of its pathway.

reaction | equation | compartment | EC | gene rule | PMID
Allantoinase | Allantoin + H2O → Allantoate + H+ | cytosol | 3.5.2.5 | CLOINNGCF_042849295_01330 or CLOINNGCF_042849295_13810 | -
Carboxylic acid dissociation | CO2 + H2O ⇌ Carbonic acid | cytosol | - | - | -
NADH:flavorubredoxin oxidoreductase | H+ + NADH + 2 Nitric oxide → H2O + Nitrous oxide + NAD+ | cytosol | 1.7.1.14 | CLOINNGCF_042849295_08510 or CLOINNGCF_042849295_18935 | -
Nitrous oxide reductase (nadh) | H+ + Nitrous oxide + NADH → H2O + Nitrogen + NAD+ | cytosol | 1.7.99.6 | - | -
Nitrite Reductase (NADPH) | 5 H+ + 3 NADPH + Nitrite → 2 H2O + 3 NADP+ + Ammonium | cytosol | 1.7.1.4 | CLOINNGCF_042849295_03825 | -
Oxamate transcarbamoylase | Oxalureate + Phosphate → Carbamoyl phosphate + Oxamate | cytosol | 2.1.3.5 | - | -
Tyramine:oxygen oxidoreductase(deaminating)(flavin-containing) (periplasm) | H2O + O2 + Tyramine → 4-Hydroxyphenylacetaldehyde + Hydrogen peroxide + Ammonium | periplasm | 1.4.3.21, 1.4.3.22, 1.4.3.4, 1.4.9.2, 1.4.99.4 | - | -

Genes: CLOINNGCF_042849295_01330, CLOINNGCF_042849295_13810, CLOINNGCF_042849295_08510, CLOINNGCF_042849295_18935, CLOINNGCF_042849295_03825

Subsystem: Nitrogen metabolism